One subsystem of AGORA2 Blautia nov ERR2221279, a genome-scale metabolic model of Blautia nov ERR2221279, version 2.01: 6 reactions.

1. CODH/Acetyl-CoA synthase (Wood-Ljundahl), EC 2.3.1.169
   Carbon dioxide + Coenzyme A + Reduced ferredoxin + Methylcorrinoid iron sulfur protein -> Acetyl-CoA + Corrinoid Iron sulfur protein + Oxidized ferredoxin + Water + proton  (cytosol)

2. Methyltetrahydrofolate:corrinoid/iron-sulfur protein methyltransferase (MeTr), EC 2.1.1.258
   5-Methyltetrahydrofolate + Corrinoid Iron sulfur protein <-> Methylcorrinoid iron sulfur protein + 5,6,7,8-Tetrahydrofolate  (cytosol)

3. Formate Dehydrogenase(Ferredoxin dependent)
   Carbon dioxide + Reduced ferredoxin <-> Oxidized ferredoxin + Formate + proton  (cytosol)

4. Ferredoxin NADPH linked hydrogenase
   Reduced ferredoxin + proton + Nicotinamide adenine dinucleotide phosphate - reduced <-> Oxidized ferredoxin + 2 Hydrogen + Nicotinamide adenine dinucleotide phosphate  (cytosol)

5. Ferredoxin NADH linked hydrogenase
   Reduced ferredoxin + proton + Nicotinamide adenine dinucleotide - reduced <-> Oxidized ferredoxin + 2 Hydrogen + Nicotinamide adenine dinucleotide  (cytosol)

6. 5,10-methylenetetrahydrofolate reductase (Ferredoxin) Electron bifurcating, EC 1.5.7.1
   Oxidized ferredoxin + 3 proton + 5,10-Methylenetetrahydrofolate + 2 Nicotinamide adenine dinucleotide - reduced <-> 5-Methyltetrahydrofolate + Reduced ferredoxin + 2 Nicotinamide adenine dinucleotide  (cytosol)

Subsystem: Wood-Ljungdahl Pathway